A KEGG organism pathway
Organism: Escherichia coli O145:H28 RM13516 (EHEC) (Prokaryotes > Bacteria > Enterobacteria > Escherichia)
Genes are placed on KEGG's reference pathway by orthology. The organism may not use every step.

Reactions:
  sn-Glycerol 3-phosphate => 1-Acyl-sn-glycerol 3-phosphate. sn-Glycerol 3-phosphate + Acyl-CoA <=> 1-Acyl-sn-glycerol 3-phosphate + CoA (R00851, EC 2.3.1.15). Catalysed by glycerol-3-phosphate O-acyltransferase: plsB (ECRM13516_4913).
  1-Acyl-sn-glycerol 3-phosphate => Phosphatidate. Phosphatidate + CoA <=> 1-Acyl-sn-glycerol 3-phosphate + Acyl-CoA (R02241, EC 2.3.1.51). Catalysed by 1-acyl-sn-glycerol-3-phosphate acyltransferase: plsC (ECRM13516_3787).
  Glycerol => sn-Glycerol 3-phosphate. ATP + Glycerol <=> ADP + sn-Glycerol 3-phosphate (R00847, EC 2.7.1.30). Catalysed by glycerol kinase: glpK (ECRM13516_4776).
  1,2-Diacyl-sn-glycerol => Phosphatidate. ATP + 1,2-Diacyl-sn-glycerol <=> ADP + Phosphatidate (R02240, EC 2.7.1.107). Catalysed by diacylglycerol kinase (ATP): ECRM13516_1176, dgkA (ECRM13516_4914).
  Digalactosyl-diacylglycerol => 1,2-Diacyl-3-beta-D-galactosyl-sn-glycerol. Digalactosyl-diacylglycerol + H2O <=> 1,2-Diacyl-3-beta-D-galactosyl-sn-glycerol + D-Galactose (R04470, EC 3.2.1.22). Catalysed by alpha-galactosidase: melA (ECRM13516_5002).
  Glycerol <=> Glycerone. Glycerol + NAD+ <=> Glycerone + NADH + H+ (R01034, EC 1.1.1.6). Catalysed by glycerol dehydrogenase: gldA (ECRM13516_4800).
  Glycerone => Glycerone phosphate. Phosphoenolpyruvate + Glycerone <=> Pyruvate + Glycerone phosphate (R01012, EC 2.7.1.121). Catalysed by phosphoenolpyruvate---glycerone phosphotransferase subunit DhaK: dhaK (ECRM13516_1520); phosphoenolpyruvate---glycerone phosphotransferase subunit DhaL: dhaL (ECRM13516_1519); phosphoenolpyruvate---glycerone phosphotransferase subunit DhaM: dhaM (ECRM13516_1518).
  D-Glycerate => 2-Phospho-D-glycerate. D-Glycerate + ATP <=> 2-Phospho-D-glycerate + ADP (R08572, EC 2.7.1.165). Catalysed by glycerate 2-kinase: ybbZ (ECRM13516_0502), yhaD (ECRM13516_3888).
  Glycerol <=> D-Glyceraldehyde. Glycerol + NADP+ <=> D-Glyceraldehyde + NADPH + H+ (R01041, EC 1.1.1.2). Catalysed by alcohol dehydrogenase (NADP+): yahK (ECRM13516_0303).
  Acyl-[acyl-carrier protein] => Acyl phosphate. Acyl-[acyl-carrier protein] + Orthophosphate <=> Acyl phosphate + Acyl-carrier protein (R12240, EC 2.3.1.274). Catalysed by phosphate acyltransferase: plsX (ECRM13516_1339).

Compounds on the reference map, across all species:
UDP-glucose; Acyl-CoA; sn-Glycerol 3-phosphate; D-Glucose 1-phosphate; Glycerone phosphate; Glycerol; Fatty acid; Acyl-[acyl-carrier protein]; Glycerone; 3-Phospho-D-glycerate; D-Glycerate; Phosphatidate; Triacylglycerol; D-Glyceraldehyde; 2-Phospho-D-glycerate; 1,2-Diacyl-sn-glycerol; 1-Acyl-sn-glycerol 3-phosphate; 3-Hydroxypropanal; 1-Acylglycerol; Acyl phosphate; Propane-1,3-diol; 1,2-Diacyl-3-beta-D-galactosyl-sn-glycerol; 3-D-Glucosyl-1,2-diacylglycerol; 2-Acyl-3-O-(beta-D-galactosyl)-sn-glycerol; 1,2-Diacyl-3-[3-(alpha-D-N-acetylneuraminyl)-beta-D-galactosyl]-sn-glycerol; 3-beta-D-Galactosyl-sn-glycerol; Digalactosyl-diacylglycerol; Acyl1-monogalactosyl-diacylglycerol; Diglucosyldiacylglycerol; Glycerophosphoglycoglycerolipid; Lipoteichoic acid; 1,2-Diacyl-3-alpha-D-glucosyl-sn-glycerol; alpha-Kojibiosyldiacylglycerol; UDP-6-sulfoquinovose; Sulfoquinovosyldiacylglycerol; Glycerophosphoglycoglycerolipid; Lipoteichoic acid; 1,2-Diacyl-3-O-[beta-D-galactosyl-(1->6)-beta-D-galactosyl]-sn-glycerol

The pathway described above: Glycerolipid metabolism - Escherichia coli O145:H28 RM13516 (EHEC)
KEGG pathway ecoh00561
Class: Metabolism > Lipid metabolism

Related pathways:
  Glycolysis / Gluconeogenesis; Fatty acid degradation; Glycerophospholipid metabolism
